Pathway: Terpenoid backbone biosynthesis - Polaribacter sp. BM10
KEGG pathway pola00900
Organism: Polaribacter sp. BM10 (Prokaryotes > Bacteria > Bacteroidota > Polaribacter)
Genes are placed on KEGG's reference pathway by orthology. The organism may not use every step.
Class: Metabolism > Metabolism of terpenoids and polyketides

C10-C20 isoprenoid biosynthesis, bacteria (module M00364, complete in this genome)
1) Dimethylallyl diphosphate + Isopentenyl diphosphate => Geranyl diphosphate. Dimethylallyl diphosphate + Isopentenyl diphosphate <=> Diphosphate + Geranyl diphosphate (R01658, EC 2.5.1.1). Catalysed by geranylgeranyl diphosphate synthase, type II: BXQ17_12105.
2) Geranyl diphosphate + Isopentenyl diphosphate => trans,trans-Farnesyl diphosphate. Geranyl diphosphate + Isopentenyl diphosphate <=> Diphosphate + trans,trans-Farnesyl diphosphate (R02003, EC 2.5.1.10). Catalysed by geranylgeranyl diphosphate synthase, type II: BXQ17_12105.
3) trans,trans-Farnesyl diphosphate + Isopentenyl diphosphate => Geranylgeranyl diphosphate. trans,trans-Farnesyl diphosphate + Isopentenyl diphosphate <=> Diphosphate + Geranylgeranyl diphosphate (R02061, EC 2.5.1.29). Catalysed by geranylgeranyl diphosphate synthase, type II: BXQ17_12105.

C5 isoprenoid biosynthesis, mevalonate pathway (module M00095, partly present)
1) Acetyl-CoA <=> Acetoacetyl-CoA. 2 Acetyl-CoA <=> CoA + Acetoacetyl-CoA (R00238, EC 2.3.1.9). Catalysed by acetyl-CoA C-acetyltransferase: BXQ17_01110.
2) Acetoacetyl-CoA + Acetyl-CoA => (S)-3-Hydroxy-3-methylglutaryl-CoA. Reaction R01978. No gene is listed for this step.
3) (S)-3-Hydroxy-3-methylglutaryl-CoA => (R)-Mevalonate. Reaction R02082. No gene is listed for this step.
4) (R)-Mevalonate => (R)-5-Phosphomevalonate. ATP + (R)-Mevalonate <=> ADP + (R)-5-Phosphomevalonate (R02245, EC 2.7.1.36). Catalysed by mevalonate kinase: BXQ17_07680.
5) (R)-5-Phosphomevalonate => (R)-5-Diphosphomevalonate. Reaction R03245. No gene is listed for this step.
6) (R)-5-Diphosphomevalonate => Isopentenyl diphosphate. ATP + (R)-5-Diphosphomevalonate <=> ADP + Orthophosphate + Isopentenyl diphosphate + CO2 (R01121, EC 4.1.1.33). Catalysed by diphosphomevalonate decarboxylase: BXQ17_07690.
7) Isopentenyl diphosphate <=> Dimethylallyl diphosphate (R01123, EC 5.3.3.2). Catalysed by isopentenyl-diphosphate Delta-isomerase: BXQ17_04510, BXQ17_01390.

Further reactions
  (S)-3-Hydroxy-3-methylglutaryl-CoA <=> (R)-Mevalonate. (R)-Mevalonate + CoA + 2 NAD+ <=> (S)-3-Hydroxy-3-methylglutaryl-CoA + 2 NADH + 2 H+ (R02081, EC 1.1.1.88). Catalysed by hydroxymethylglutaryl-CoA reductase: BXQ17_07265.
  D-Glyceraldehyde 3-phosphate + Pyruvate <=> 1-Deoxy-D-xylulose 5-phosphate. Pyruvate + D-Glyceraldehyde 3-phosphate <=> 1-Deoxy-D-xylulose 5-phosphate + CO2 (R05636, EC 2.2.1.7). Catalysed by 1-deoxy-D-xylulose-5-phosphate synthase: BXQ17_11615.
  trans,trans-Farnesyl diphosphate => di-trans,poly-cis-Undecaprenyl diphosphate. trans,trans-Farnesyl diphosphate + 8 Isopentenyl diphosphate <=> di-trans,poly-cis-Undecaprenyl diphosphate + 8 Diphosphate (R06447, EC 2.5.1.31). Catalysed by undecaprenyl diphosphate synthase: BXQ17_07750.
  trans,trans-Farnesyl diphosphate => all-trans-Octaprenyl diphosphate. trans,trans-Farnesyl diphosphate + 5 Isopentenyl diphosphate <=> all-trans-Octaprenyl diphosphate + 5 Diphosphate (R09248, EC 2.5.1.90). Catalysed by octaprenyl-diphosphate synthase: BXQ17_07210.
  S-Farnesyl protein => Protein C-terminal S-farnesyl-L-cysteine. S-Farnesyl protein + H2O <=> Protein C-terminal S-farnesyl-L-cysteine + Peptide (R09845, EC 3.4.24.84). Catalysed by STE24 endopeptidase: BXQ17_02310.

Modules complete in this genome
  C10-C20 isoprenoid biosynthesis, bacteria (M00364)
